Model Exported from COBRA Toolbox (emilpaulitz/PCM): Biotin metabolism
Organism: an organism or community that the file does not name
5 reactions and 3 genes.

1. 3-hydroxyglutaryl-[acp]-methyl-ester hydro-lyase, EC 4.2.1.59
   3-Hydroxyglutaryl-[acp] methyl ester ⇌ H2O, water + Enoylglutaryl-[acp] methyl ester  (chloroplast)
   Genes: LOC104419917

2. 3-hydroxypimeloyl-[acp]-methyl-ester hydro-lyase, EC 4.2.1.59
   3-Hydroxypimeloyl-[acp] methyl ester ⇌ H2O, water + Enoylpimeloyl-[acp] methyl ester  (chloroplast)
   Genes: LOC104419917

3. pimeloyl-CoA:L-alanine C-carboxyhexanoyltransferase (decarboxylating), EC 2.3.1.47
   L-Alanine + Pimeloyl-CoA → CoA + CO2, carbon dioxide + 4 H+, proton + 8-Amino-7-oxononanoate  (chloroplast)
   Note: Evidence and GPR from Uniprot or BRENDA

4. S-adenosyl-L-methionine:8-amino-7-oxononanoate aminotransferase, EC 2.6.1.62
   S-Adenosylmethionine + 8-Amino-7-oxononanoate ⇌ S-Adenosyl-4-methylthio-2-oxobutanoate + 7,8-Diaminononanoate  (chloroplast)
   Genes: Potri.006G170400 or Potri.018G095601
   Note: Evidence and GPR from Uniprot or BRENDA

5. 7,8-diaminononanoate:carbon-dioxide cyclo-ligase, EC 6.3.3.3
   Adenosine 5-triphosphate + CO2, carbon dioxide + 7,8-Diaminononanoate → Adenosine 5-diphosphate + Orthophosphate + 2 H+, proton + Dethiobiotin  (chloroplast)
   Genes: Potri.006G170400 or Potri.018G095601
   Note: Evidence and GPR from Uniprot or BRENDA